AGORA2 Enterococcus faecium UAA944: Folate metabolism
Organism: Enterococcus faecium UAA944
11 reactions and 14 genes.

1. Meso-diaminopimelate D-dehydrogenase, EC 1.4.1.16
   meso-2,6-Diaminoheptanedioate + H2O + NADP+ ⇌ H+ + L-2-Amino-6-oxopimelate + NADPH + Ammonium  (cytosol)
   Genes: 1157465.3.386.peg

2. dihydrofolate synthase, EC 6.3.2.12
   ATP + Dihydropteroate + L-glutamate → ADP + 7,8-Dihydrofolate + H+ + phosphate  (cytosol)
   Genes: 1157465.3.1503_11_19.peg

3. dihydrofolate reductase, EC 1.5.1.3
   7,8-Dihydrofolate + NADP+ ⇌ Folate + NADPH  (cytosol)
   Genes: SKO_RS14775 or SKO_RS11750 or SKO_RS08455 or SKO_RS08945

4. Dihydrofolate Reductase, EC 1.5.1.3
   7,8-Dihydrofolate + H+ + NADPH ⇌ NADP+ + 5,6,7,8-Tetrahydrofolate  (cytosol)
   Genes: 1157465.3.1823_12.peg or 1157465.3.1924_12.peg or 1157465.3.2515_12.peg or 1157465.3.2695_12.peg

5. TetrahydrofolateL-glutamate gamma-ligase (ADP-forming), EC 6.3.2.17
   ATP + L-glutamate + 5,6,7,8-Tetrahydrofolate → ADP + H+ + phosphate + Tetrahydrofolyl-[Glu](2)  (cytosol)
   Genes: 1157465.3.1503_11_19.peg

6. Formate-Tetrahydrofolate Ligase, EC 6.3.2.17
   ATP + Formate + 5,6,7,8-Tetrahydrofolate → 10-Formyltetrahydrofolate + ADP + phosphate  (cytosol)
   Genes: SKO_RS10665

7. Folylpolyglutamate Synthetase (10Fthf), EC 6.3.2.17
   10-Formyltetrahydrofolate + ATP + 4 L-glutamate → 10-formyltetrahydrofolate-[Glu](5) + ADP + 3 H2O + H+ + phosphate  (cytosol)
   Genes: SKO_RS06920 and SKO_RS06920

8. Methenyltetrahydrofolate Cyclohydrolase, EC 3.5.4.9
   H2O + 5,10-Methenyltetrahydrofolate ⇌ 10-Formyltetrahydrofolate + H+  (cytosol)
   Genes: SKO_RS10665 or (SKO_RS13845 and SKO_RS13845)

9. 5-Formethyltetrahydrofolate Cyclo-Ligase, EC 6.3.3.2
   5-formyltetrahydrofolate(2-) + ATP → ADP + 5,10-Methenyltetrahydrofolate + phosphate  (cytosol)
   Genes: SKO_RS08970

10. Methylenetetrahydrofolate Dehydrogenase (NADP), EC 1.5.1.5
   5,10-Methylenetetrahydrofolate + NADP+ ⇌ 5,10-Methenyltetrahydrofolate + NADPH  (cytosol)
   Genes: SKO_RS13845 and SKO_RS13845

11. methylenetetrahydrofolate reductase NADPH2, EC 1.5.1.20
   5-Methyltetrahydrofolate + NADP+ ⇌ 2 H+ + 5,10-Methylenetetrahydrofolate + NADPH  (cytosol)

Genes: 1157465.3.386.peg, SKO_RS14775, SKO_RS11750, SKO_RS08455, SKO_RS08945, 1157465.3.1823_12.peg, 1157465.3.1924_12.peg, 1157465.3.2515_12.peg, 1157465.3.2695_12.peg, 1157465.3.1503_11_19.peg, SKO_RS06920, SKO_RS08970, SKO_RS10665, SKO_RS13845